Iron uptake and metabolism in an organism or community that the file does not name
Subsystem of SRR9219825.asm1 (Gibbons-Lab/2021_microbiome_course_data), a genome-scale metabolic model of an organism or community that the file does not name. It holds 6 reactions and 2 genes.
The model file names no subsystems; reactions are grouped by the subsystem or pathway that their identifiers have in BiGG, VMH, KEGG or MetaCyc, so a group may be only a fragment of its pathway.

reaction | equation | compartment | EC | gene rule | PMID
Iron transport from ferric dicitrate via ABC system  periplasm | ATP [cytosol] + Fe(III)dicitrate [periplasm] + H2O [cytosol] → ADP [cytosol] + Fe(III)dicitrate [cytosol] + H+ [cytosol] + Phosphate [cytosol] | several | - | k141_66_270 | -
Ferric dicitrate chelation | 2 Citrate + Iron (Fe3+) ⇌ Fe(III)dicitrate | cytosol | - | none (spontaneous) | -
Ferrypioverdine  Pputida specific  Ton dependent transport | Ferrypyoverdine P putida KT2440 specific [extracellular space] + H+ [periplasm] → Ferrypyoverdine P putida KT2440 specific [periplasm] + H+ [cytosol] | several | - | - | -
Ferrypyoverdine  dissociation reduction  Pputida specific | 2 Ferrypyoverdine P putida KT2440 specific + Reduced pyrroloquinoline-quinone ⇌ 2 Fe2+ + 2 H+ + Pyrroloquinoline-quinone + 2 Pyoverdine P putida specific | periplasm | - | - | -
Pyoverdine export system | ATP [cytosol] + H2O [cytosol] + Pyoverdine P putida specific [periplasm] → ADP [cytosol] + H+ [cytosol] + Phosphate [cytosol] + Pyoverdine P putida specific [extracellular space] | several | - | k141_20_552 | -
Ferripyoverdine complex formation  P putida KT2440 specific | Iron (Fe3+) + Pyoverdine P putida specific ⇌ Ferrypyoverdine P putida KT2440 specific | extracellular space | - | none (spontaneous) | -

Genes: k141_66_270, k141_20_552